GCF_003149285.1 (pascalaldo/bigg_models_data): Fatty Acid Degradation
Organism: an organism or community that the file does not name
5 reactions and 1 gene.
The model file names no subsystems; reactions are grouped by the subsystem or pathway that their identifiers have in BiGG, VMH, KEGG or MetaCyc, so a group may be only a fragment of its pathway.

1. Acyl-CoA dehydrogenase (butanoyl-CoA) (ACOAD1), EC 1.3.1.44, 1.3.1.9, 1.3.99.2
   Crotonoyl-CoA + H+ + NADH -> Butanoyl-CoA + NAD+  (cytosol)
   Genes: CLOINNGCF_003149285_08165

2. Acyl-CoA dehydrogenase (hexanoyl-CoA) (ACOAD2), EC 1.3.1.44
   H+ + Trans-Hex-2-enoyl-CoA + NADH <-> Hexanoyl-CoA (n-C6:0CoA) + NAD+  (cytosol)
   Genes: CLOINNGCF_003149285_08165

3. Acyl-CoA dehydrogenase (octanoyl-CoA) (ACOAD3), EC 1.3.99.3
   NAD+ + Octanoyl-CoA (n-C8:0CoA) <-> H+ + NADH + Trans-Oct-2-enoyl-CoA  (cytosol)
   Genes: CLOINNGCF_003149285_08165

4. Fatty acid  CoA ligase  tetradecanoate (FACOAL140)
   ATP + CoA + Tetradecanoate (n-C14:0) -> AMP + Diphosphate + Tetradecanoyl-CoA (n-C14:0CoA)  (cytosol)

5. Acyl-CoA dehydrogenase (tetradecanoyl-CoA) (ACOAD6), EC 1.3.99.3
   NAD+ + Tetradecanoyl-CoA (n-C14:0CoA) <-> H+ + NADH + Trans-Tetradec-2-enoyl-CoA  (cytosol)
   Genes: CLOINNGCF_003149285_08165